One subsystem of Gut microbiome atlas model msp_1490, a genome-scale metabolic model of [Roseburia] sp. CAG:309 (metagenomic species pangenome msp_1490): 6 reactions.
The model file names no subsystems; reactions are grouped by the subsystem or pathway that their identifiers have in BiGG, VMH, KEGG or MetaCyc, so a group may be only a fragment of its pathway.

reaction | equation | compartment | EC | gene rule | PMID
Ammonia:(acceptor) oxidoreductase | NADH + 2 H+ + Hydroxylamine -> H2O + NAD + NH3 | cytosol | 1.7.1.10, 1.7.99.1 | - | -
Nitrile aminohydrolase | 2 H2O + R-CN <-> NH3 + Carboxylic acid | cytosol | 3.5.5.1, 3.5.5.2, 3.5.5.5, 3.5.5.7 | - | -
ATP:carbamate phosphotransferase | ADP + Carbamoylphosphate -> ATP + H+ + Carbamate | cytosol | 2.7.2.2 | - | -
ethylnitronate:oxygen 2-oxidoreductase (nitrite-forming) | O2 + FMNH2 + Ethylnitronate -> H2O + FMN + Acetaldehyde + Nitrite | cytosol | 1.13.12.16 | - | -
Ferrocytochrome-c:oxygen oxidoreductase | 2 H+ + Nitrite + Cytochrome c2+ -> H2O + Cytochrome c3+ + NO | cytosol | 1.7.2.1 | - | -
ammonia:ferricytochrome-c oxidoreductase | 2 H2O + NH3 + 6 Cytochrome c3+ -> 8 H+ + Nitrite + 6 Cytochrome c2+ | cytosol | 1.7.2.2 | - | -

Subsystem: Nitrogen metabolism